One subsystem of AGORA2 Streptococcus pneumoniae GA62331, a genome-scale metabolic model of Streptococcus pneumoniae GA62331, version 2.01: 8 reactions and 11 genes.

reaction | equation | compartment | EC | gene rule | PMID
anthranilate synthase | chorismate + L-glutamine → anthranilate + L-glutamate + H+ + Pyruvate | cytosol | 4.1.3.27 | 1131630.3.1877_2.peg or 1131630.3.1878_1.peg | -
anthranilate phosphoribosyltransferase | anthranilate + 5-Phospho-alpha-D-ribose 1-diphosphate → Diphosphate + N-(5-Phospho-D-ribosyl)anthranilate | cytosol | 2.4.2.18 | 1131630.3.1876_5.peg | -
phosphoribosylanthranilate isomerase | N-(5-Phospho-D-ribosyl)anthranilate ⇌ 1-(2-Carboxyphenylamino)-1-deoxy-D-ribulose 5-phosphate | cytosol | 5.3.1.24 | 1131630.3.1874_6.peg | -
indole-3-glycerol-phosphate synthase | 1-(2-Carboxyphenylamino)-1-deoxy-D-ribulose 5-phosphate + H+ → C-(3-Indolyl)-glycerol 3-phosphate + CO2 + H2O | cytosol | 4.1.1.48 | 1131630.3.1875_9.peg | -
tryptophan synthase (indoleglycerol phosphate) | C-(3-Indolyl)-glycerol 3-phosphate + L-serine → Glyceraldehyde 3-phosphate + H2O + L-tryptophan | cytosol | 4.2.1.20 | 1131630.3.1872_10.peg or 1131630.3.1873_11.peg | -
(1S,2R)-1-C-(indol-3-yl)glycerol 3-phosphate | C-(3-Indolyl)-glycerol 3-phosphate ⇌ Glyceraldehyde 3-phosphate + Indole | cytosol | 4.2.1.20 | CN35_RS12130 and CN35_RS12135 | -
tryptophan synthase (indole) | Indole + L-serine → H2O + L-tryptophan | cytosol | 4.2.1.122, 4.2.1.20 | CN35_RS12130 and CN35_RS12135 | -
anthranilate synthase 2 | chorismate + Ammonium → anthranilate + H2O + H+ + Pyruvate | cytosol | 4.1.3.27 | CN35_RS12155 and CN35_RS12160 | -

Genes: 1131630.3.1876_5.peg, 1131630.3.1877_2.peg, 1131630.3.1878_1.peg, CN35_RS12155, CN35_RS12160, 1131630.3.1875_9.peg, 1131630.3.1874_6.peg, 1131630.3.1872_10.peg, 1131630.3.1873_11.peg, CN35_RS12130, CN35_RS12135

Subsystem: Tryptophan metabolism